Purine metabolism in Francisella tularensis subsp. tularensis str. SCHU S4 substr. NR-28534
Subsystem of 1341656.4 (emmamglass/PATHGENN), a genome-scale metabolic model of Francisella tularensis subsp. tularensis str. SCHU S4 substr. NR-28534. It holds 67 reactions and 55 genes.
The model file names no subsystems; reactions are grouped by the subsystem or pathway that their identifiers have in BiGG, VMH, KEGG or MetaCyc, so a group may be only a fragment of its pathway.
Gene identifiers with a prefix, such as cst:CLOST_0588, appear to be sequence matches in KEGG and can belong to other species.

1. GTP diphosphohydrolase (diphosphate-forming) (rxn33568_c), EC 3.6.1.19, 3.6.1.8
   GTP + H2O → GMP + PPi + 2 H+  (cytosol)
   Genes: cst:CLOST_0588 or pbq:C3V37_07720 or ftu:FTT_1560

2. Guanylate Kinase (rxn32176_c), EC 2.7.4.8
   ATP + H+ + GMP ⇌ ADP + GDP  (cytosol)
   Genes: ftu:FTT_1470c

3. Sulfate Adenylyltransferase (rxn33490_c), EC 2.7.7.4
   APS + PPi → ATP + Sulfate  (cytosol)
   Genes: arn:CGK93_17580 or bja:bll1475 or gbm:Gbem_1629 or ftu:FTT_1050c or hna:Hneap_1498 or pmob:HG718_01310 or brk:CWS35_01960

4. 3.6.4.9-RXN (rxn38233_c), EC 3.6.1.15, 3.6.1.3, 3.6.1.5
   H2O + ATP → ADP + Phosphate + H+  (cytosol)
   Genes: bvo:Pan97_47360 or cthd:CDO33_11130 or aaxa:NCTC10138_00241 or ges:VT84_08615 or cfm:BJL90_02685

5. Adenylate Cyclase, Nucleus (rxn35429_c), EC 4.6.1.1
   ATP → cAMP + PPi + H+  (cytosol)
   Genes: rga:RGR602_CH00817

6. Guanylate Cyclase, Nucleus (rxn35443_c), EC 4.6.1.1, 4.6.1.2
   GTP → cGMP + PPi + H+  (cytosol)
   Genes: rga:RGR602_CH00817

7. Adenosine Deaminase (rxn31942_c), EC 3.5.4.4
   Adenosine + H2O + H+ ⇌ Inosine + NH3  (cytosol)
   Genes: ftq:RO31_1722 or ftn:FTN_0695 or ftu:FTT_0939c

8. APS:ATP adenylyltransferase (rxn35431_c), EC 2.7.7.53
   ATP + APS → Sulfate + H+ + AppppA  (cytosol)
   Genes: tlt:OCC_09334

9. Bis(5'-Nucleosyl)-Tetraphosphatase (Symmetrical) (rxn35438_c), EC 3.6.1.41
   AppppA + H2O ⇌ 2 ADP  (cytosol)
   Genes: ftu:FTT_0470

10. P1,P4-Bis(5'-Adenosyl)-Tetraphosphate Adenylohydrolase (rxn00133_c), EC 3.6.1.17, 3.6.1.61
   H2O + AppppA ⇌ ATP + AMP + H+  (cytosol)
   Genes: bdc:DOE51_10590

11. ADP:ATP adenylyltransferase (rxn35428_c), EC 2.7.7.53
   ATP + ADP → Phosphate + H+ + AppppA  (cytosol)
   Genes: tlt:OCC_09334

12. Glutamine Ribosylpyrophosphate 5-Phosphate Amidotransferase (rxn28100_c), EC 2.4.2.14
   H2O + L-Glutamine + PRPP → 5-Phosphoribosylamine + PPi + L-Glutamate + H+  (cytosol)
   Genes: ftu:FTT_1721c

13. Phosphoribosylglycinamide Synthetase (rxn27916_c), EC 6.3.4.13
   ATP + Glycine + 5-Phosphoribosylamine → ADP + Phosphate + H+ + GAR  (cytosol)
   Genes: ftu:FTT_0894

14. Phosphoribosylglycinamide Formyltransferase (rxn32750_c), EC 2.1.2.2
   10-Formyltetrahydrofolate + GAR ⇌ H+ + Tetrahydrofolate + N-Formyl-GAR  (cytosol)
   Genes: ftu:FTT_0895 or ftu:FTT_1767c

15. 10-Formyltetrahydrofolate:5'-phosphoribosyl-5-amino-4- (rxn27692_c), EC 2.1.2.3
   10-Formyltetrahydrofolate + AICAR ⇌ FAICAR + Tetrahydrofolate  (cytosol)
   Genes: ftu:FTT_0203c

16. IMP 1,2-hydrolase (decyclizing) (rxn30710_c), EC 2.1.2.3, 3.5.4.10
   FAICAR → H2O + IMP  (cytosol)
   Genes: ftu:FTT_0203c

17. ADENYLOSUCCINATE-SYNTHASE-RXN (rxn27686_c), EC 6.3.4.4
   GTP + L-Aspartate + IMP → Adenylosuccinate + Phosphate + GDP + 2 H+  (cytosol)
   Genes: ftu:FTT_0204

18. 6-N-(1,2-dicarboxyethyl)AMP AMP-lyase (rxn27708_c), EC 4.3.2.2
   Adenylosuccinate ⇌ AMP + Fumarate  (cytosol)
   Genes: ftu:FTT_0015

19. 6-N-(1,2-Dicarboxyethyl)Amp Amp-Lyase (rxn35698_c), EC 4.3.2.2
   SAICAR ⇌ Fumarate + AICAR  (cytosol)
   Genes: ftu:FTT_0015

20. IMP dehydrogenase (rxn27944_c), EC 1.1.1.205
   H2O + NAD + IMP ⇌ NADH + H+ + XMP  (cytosol)
   Genes: ftu:FTT_1317c

21. Gmp Synthetase (rxn27919_c), EC 6.3.4.1, 6.3.5.2
   ATP + NH3 + XMP → PPi + AMP + 3 H+ + GMP  (cytosol)
   Genes: ftu:FTT_1019c or ftu:FTT_0909

22. GMP synthase (rxn38134_c), EC 6.3.5.2
   H2O + ATP + L-Glutamine + XMP → PPi + AMP + L-Glutamate + 3 H+ + GMP  (cytosol)
   Genes: ftu:FTT_1019c or ftu:FTT_0909

23. Phosphoribosylformylglycinamidine Synthase (rxn32174_c), EC 6.3.5.3
   H2O + ATP + L-Glutamine + N-Formyl-GAR → 5'-Phosphoribosylformylglycinamidine + ADP + Phosphate + L-Glutamate + H+  (cytosol)
   Genes: ftu:FTT_1720c

24. Phosphoribosylformylglycinamidine Cyclo-Ligase (rxn32851_c), EC 6.3.3.1
   ATP + 5'-Phosphoribosylformylglycinamidine ⇌ ADP + Phosphate + H+ + AIR  (cytosol)
   Genes: ftu:FTT_0893

25. 5-Amino-1-(5-Phospho-D-Ribosyl)Imidazole:Carbon-Dioxide Ligase (Adp-Forming) (rxn05114_c), EC 6.3.4.18
   AIR + ATP + H2CO3 → 5-phosphoribosyl-5-carboxyaminoimidazole + ADP + Phosphate + 2 H+  (cytosol)
   Genes: ftu:FTT_0897

26. Adenylylsulfate Kinase (rxn27688_c), EC 2.7.1.25
   ATP + APS ⇌ 3-phosphoadenylylsulfate + ADP + H+  (cytosol)
   Genes: bja:bll1475 or pmob:HG718_01310 or brk:CWS35_01960 or ftq:RO31_1208

27. ATP:IDP phosphotransferase (rxn33573_c), EC 2.7.4.6
   ATP + IDP ⇌ ADP + ITP  (cytosol)
   Genes: ftu:FTT_0373c

28. Inosine 5'-triphosphate pyrophosphohydrolase (rxn32148_c), EC 3.6.1.-, 3.6.1.19, 3.6.1.8
   ITP + H2O → IMP + PPi + 2 H+  (cytosol)
   Genes: cst:CLOST_0588 or pbq:C3V37_07720 or ftu:FTT_1560

29. ATP:ADP phosphatransferase (rxn14393_c)
   →
   Genes: ftu:FTT_0373c Closed in the default model.

30. Gdp Phosphotransferase (rxn33024_c), EC 2.7.4.6
   ATP + GDP ⇌ ADP + GTP  (cytosol)
   Genes: ftu:FTT_0373c

31. Atp:Didp Phosphotransferase (rxn02517_c), EC 2.7.4.6
   dIDP + ATP ⇌ dITP + ADP  (cytosol)
   Genes: ftu:FTT_0373c

32. 2'-Deoxyinosine-5'-triphosphate pyrophosphohydrolase (rxn02518_c), EC 3.6.1.-, 3.6.1.19
   dITP + H2O → dIMP + PPi + 2 H+  (cytosol)
   Genes: cst:CLOST_0588 or pbq:C3V37_07720 or ftu:FTT_1560

33. Diphosphate 5-Phospho-Alpha-D-Ribosyltransferase (rxn32386_c), EC 2.4.2.22, 2.4.2.7, 2.4.2.8
   Guanine + PRPP → PPi + H+ + GMP  (cytosol)
   Genes: ftu:FTT_0078 or syf:Synpcc7942_2454 or ftu:FTT_0205

34. 1-(5'-Phosphoribosyl)-5-Amino-4-Imidazolecarboxamide:Pyrophosphate Phosphoribosyltransferase (rxn03039_c), EC 2.4.2.7
   5-Amino-4-imidazolecarboxyamide + PRPP → AICAR + PPi + H+  (cytosol)
   Genes: ftu:FTT_0078 or syf:Synpcc7942_2454

35. Amp Phosphoribohydrolase (rxn15018_c), EC 3.2.2.4
   H2O + AMP ⇌ alpha-D-Ribose 5-phosphate + Adenine  (cytosol)
   Genes: prr:AT705_21860

36. ADENPRIBOSYLTRAN-RXN (rxn38024_c), EC 2.4.2.7, 2.4.2.8
   PRPP + Adenine → PPi + AMP + H+  (cytosol)
   Genes: ftu:FTT_0078 or syf:Synpcc7942_2454 or ftu:FTT_0205

37. Adenine aminohydrolase (rxn00926_c), EC 3.5.4.2
   H2O + H+ + Adenine ⇌ HYXN + NH3  (cytosol)
   Genes: ftq:RO31_1078

38. Hypoxanthine Phosphoribosyltransferase (rxn32969_c), EC 2.4.2.8
   PRPP + HYXN → PPi + H+ + IMP  (cytosol)
   Genes: ftu:FTT_0205

39. Inosine:Phosphate Alpha-D-Ribosyltransferase (rxn01358_c), EC 2.4.2.1, 2.4.2.15
   HYXN + Ribose 1-phosphate → Phosphate + Inosine  (cytosol)
   Genes: ftu:FTT_0766

40. Deoxyinosine:orthophosphate ribosyltransferase (rxn01985_c), EC 2.4.2.1, 2.4.2.4
   HYXN + deoxyribose-1-phosphate → Phosphate + Deoxyinosine  (cytosol)
   Genes: ftu:FTT_0766

41. Deoxyadenosine Aminohydrolase (rxn32204_c), EC 3.5.4.4
   Deoxyadenosine + H2O + H+ ⇌ Deoxyinosine + NH3  (cytosol)
   Genes: ftq:RO31_1722 or ftn:FTN_0695 or ftu:FTT_0939c

42. Purine Nucleoside Phosphorylase (rxn30188_c), EC 2.4.2.1
   Phosphate + Adenosine ⇌ Adenine + Ribose 1-phosphate  (cytosol)
   Genes: ftu:FTT_0766

43. Deoxyadenosine:orthophosphate ribosyltransferase (rxn01859_c), EC 2.4.2.1
   Adenine + deoxyribose-1-phosphate → Phosphate + Deoxyadenosine  (cytosol)
   Genes: ftu:FTT_0766

44. Xanthosine:Orthophosphate Ribosyltransferase (rxn33382_c), EC 2.4.2.-, 2.4.2.1
   XAN + Ribose 1-phosphate → Xanthosine + Phosphate  (cytosol)
   Genes: ftu:FTT_0766

45. Purine Nucleoside Phosphorylase (rxn30189_c), EC 2.4.2.1, 2.4.2.15
   Guanine + Ribose 1-phosphate → Guanosine + Phosphate  (cytosol)
   Genes: ftu:FTT_0766

46. 5-carboxyamino-1-(5-phospho-D-ribosyl)imidazole carboxymutase (rxn05115_c), EC 5.4.99.18
   5'-Phosphoribosyl-4-carboxy-5-aminoimidazole → H+ + 5-phosphoribosyl-5-carboxyaminoimidazole  (cytosol)
   Genes: ftu:FTT_0896

47. Phosphoribosylaminoimidazole-Succinocarboxamide Synthetase (rxn37546_c), EC 6.3.2.6
   ATP + L-Aspartate + 5'-Phosphoribosyl-4-carboxy-5-aminoimidazole → SAICAR + ADP + Phosphate + 2 H+  (cytosol)
   Genes: ftu:FTT_0894

48. Atp:Damp Phosphotransferase (rxn32473_c), EC 2.7.4.11, 2.7.4.3
   dAMP + ATP + H+ ⇌ ADP + dADP  (cytosol)
   Genes: ftu:FTT_1161 or hbu:Hbut_1324

49. Dadp Phosphotransferase (rxn31847_c), EC 2.7.4.6
   ATP + dADP ⇌ ADP + dATP  (cytosol)
   Genes: ftu:FTT_0373c

50. dATP:pyruvate 2-O-phosphotransferase (rxn35439_c), EC 2.7.1.40
   Phosphoenolpyruvate + H+ + dADP ⇌ Pyruvate + dATP  (cytosol)
   Genes: ftu:FTT_1366c

51. GTP:pyruvate 2-O-phosphotransferase (rxn35442_c), EC 2.7.1.40
   GDP + Phosphoenolpyruvate + H+ ⇌ Pyruvate + GTP  (cytosol)
   Genes: ftu:FTT_1366c

52. dATP:pyruvate O2-phosphotransferase (rxn35430_c), EC 2.7.1.40
   Phosphoenolpyruvate + H+ + dGDP ⇌ Pyruvate + dGTP  (cytosol)
   Genes: ftu:FTT_1366c

53. 2'-Deoxyguanosine 5'-triphosphate diphosphohydrolase (rxn32974_c), EC 3.6.1.-, 3.6.1.19
   dGTP + H2O → dGMP + PPi + 2 H+  (cytosol)
   Genes: cst:CLOST_0588 or pbq:C3V37_07720 or ftu:FTT_1560

54. Dgmp Phosphotransferase (rxn32939_c), EC 2.7.4.12, 2.7.4.8
   ATP + H+ + dGMP ⇌ ADP + dGDP  (cytosol)
   Genes: ftu:FTT_1470c

55. Dgdp Phosphotransferase (rxn33383_c), EC 2.7.4.6
   ATP + dGDP ⇌ ADP + dGTP  (cytosol)
   Genes: ftu:FTT_0373c

56. dGTP triphosphohydrolase (rxn01352_c), EC 3.1.5.1
   H2O + dGTP ⇌ Deoxyguanosine + Triphosphate + H+  (cytosol)
   Genes: ftu:FTT_0720c

57. 2'-Deoxyguanosine 5'-diphosphate:oxidized-thioredoxin (rxn30429_c), EC 1.17.4.1
   GDP + trdrd ⇌ H2O + dGDP + trdox  (cytosol)
   Genes: wpi:WP0020 or ftu:FTT_0534c

58. 2'-Deoxyadenosine 5'-diphosphate:oxidized-thioredoxin (rxn30428_c), EC 1.17.4.1
   ADP + trdrd ⇌ H2O + dADP + trdox  (cytosol)
   Genes: wpi:WP0020 or ftu:FTT_0534c

59. Adenylokinase (rxn27685_c), EC 2.7.4.3
   ATP + AMP + H+ ⇌ 2 ADP  (cytosol)
   Genes: ftu:FTT_1161 or hbu:Hbut_1324

60. Gtp Diphosphokinase (rxn33193_c), EC 2.7.6.5
   ATP + GTP ⇌ AMP + 2 H+ + Guanosine 5'-triphosphate,3'-diphosphate  (cytosol)
   Genes: ftm:FTM_0389 or ftu:FTT_0808

61. Guanosine-5'-Triphosphate,3'-Diphosphate Pyrophosphatase (rxn33412_c), EC 3.6.1.11, 3.6.1.40
   Guanosine 5'-triphosphate,3'-diphosphate + H2O → Guanosine 3',5'-bis(diphosphate) + Phosphate + H+  (cytosol)
   Genes: ftu:FTT_1444c or tid:Thein_0147

62. Guanosine-3',5'-bis(diphosphate) 3'-pyrophosphohydrolase (rxn33062_c), EC 3.1.7.2
   H2O + Guanosine 3',5'-bis(diphosphate) → PPi + GDP  (cytosol)
   Genes: ftu:FTT_0808

63. Xmp:Pyrophosphate Phosphoribosyltransferase (rxn33365_c), EC 2.4.2.22, 2.4.2.8
   XAN + PRPP → PPi + H+ + XMP  (cytosol)
   Genes: ftu:FTT_0205

64. P1,P4-Bis(5'-nucleosyl)-tetraphosphate nucleotidohydrolase (rxn02020_c), EC 3.6.1.17
   XppppX + H2O → H+ + XMP + XTP  (cytosol)
   Genes: bdc:DOE51_10590

65. XTP pyrophosphohydrolase (rxn01962_c), EC 3.6.1.-, 3.6.1.19, 3.6.1.66
   XTP + H2O → XMP + PPi + 2 H+  (cytosol)
   Genes: cst:CLOST_0588 or pbq:C3V37_07720 or ftu:FTT_1560

66. Bis(5'-Nucleosyl)-Tetraphosphatase (Asymmetrical) (rxn32324_c), EC 3.6.1.17
   GppppG + H2O → GTP + H+ + GMP  (cytosol)
   Genes: bdc:DOE51_10590

67. Deoxyguanosine:orthophosphate ribosyltransferase (rxn01446_c), EC 2.4.2.1, 2.4.2.4
   Guanine + deoxyribose-1-phosphate → Phosphate + Deoxyguanosine  (cytosol)
   Genes: ftu:FTT_0766